Biotin metabolism in Intrasporangium calvum (strain ATCC 23552 / DSM 43043 / JCM 3097 / NBRC 12989 / 7 KIP)
Subsystem of Path2Models BMID000000140455, a genome-scale metabolic model of Intrasporangium calvum (strain ATCC 23552 / DSM 43043 / JCM 3097 / NBRC 12989 / 7 KIP). It holds 13 reactions and 12 genes.
The model assigns no subsystems; reactions are grouped by the KEGG pathway of their KEGG reaction, so a group may be only a fragment of its pathway. Arrows are two-way because the pipeline did not curate directions.

1. Biotinyl-5'-AMP:apo-[carboxylase] ligase (AMP-forming) (MNXR48741_i), EC 6.3.4.10, 6.3.4.11, 6.3.4.15, 6.3.4.9
   H(+) + AMP + Holo-[carboxylase] <=> biotinyl-5'-AMP + Apo-[carboxylase]  (intracellular)
   Genes: Intca_1245

2. biotin:CoA ligase (AMP-forming) (MNXR934_i), EC 6.2.1.11, 6.3.4.10, 6.3.4.11, 6.3.4.15, 6.3.4.9
   H(+) + ATP + biotin <=> diphosphate(3-) + biotinyl-5'-AMP  (intracellular)
   Genes: Intca_1245

3. dethiobiotin:sulfur sulfurtransferase (MNXR59220_i), EC 2.8.1.6
   2 H(+) + dethiobiotin(1-) + 2 S-adenosyl-L-methionine + 2 e(-) + a sulfur acceptor <=> biotin + 2 5'-deoxyadenosine + 2 L-methionine zwitterion  (intracellular)
   Genes: Intca_2344

4. 3-hydroxyglutaryl-[acp]-methyl-ester:NADP+ oxidoreductase (MNXR61368_i), EC 1.1.1.100
   H(+) + NADPH + 3-Ketoglutaryl-[acp] methyl ester <=> NADP(+) + 3-Hydroxyglutaryl-[acp] methyl ester  (intracellular)
   Genes: Intca_1722 or Intca_1889 or Intca_2264 or Intca_3212

5. glutaryl-[acp]-methyl-ester:NADP+ oxidoreductase (MNXR61370_i), EC 1.3.1.10
   H(+) + NADPH + Enoylglutaryl-[acp] methyl ester <=> NADP(+) + Glutaryl-[acp] methyl ester  (intracellular)
   Genes: Intca_1723

6. glutaryl-[acp]-methyl-ester:malonyl-[acyl-carrier protein] C-acyltransferase (decarboxylating) (MNXR61371_i), EC 2.3.1.179, 2.3.1.41
   CO(2) + holo-[acyl-carrier protein] + 3-Ketopimeloyl-[acp] methyl ester <=> carboxyacetyl-[acyl-carrier protein] + Glutaryl-[acp] methyl ester  (intracellular)
   Genes: Intca_2065

7. malonyl-[acyl-carrier protein]-methyl-ester:malonyl-[acyl-carrier protein] C-acyltransferase (MNXR61367_i), EC 2.3.1.179, 2.3.1.41
   CO(2) + holo-[acyl-carrier protein] + 3-Ketoglutaryl-[acp] methyl ester <=> carboxyacetyl-[acyl-carrier protein] + Malonyl-[acp] methyl ester  (intracellular)
   Genes: Intca_2065

8. 3-hydroxypimeloyl-[acp]-methyl-ester:NADP+ oxidoreductase (MNXR61372_i), EC 1.1.1.100
   H(+) + NADPH + 3-Ketopimeloyl-[acp] methyl ester <=> NADP(+) + 3-Hydroxypimeloyl-[acp] methyl ester  (intracellular)
   Genes: Intca_1722 or Intca_1889 or Intca_2264 or Intca_3212

9. pimelyl-[acyl-carrier protein]-methyl-ester:NADP+ oxidoreductase (MNXR61374_i), EC 1.3.1.10
   H(+) + NADPH + Enoylpimeloyl-[acp] methyl ester <=> Pimelyl-[acyl-carrier protein] methyl ester + NADP(+)  (intracellular)
   Genes: Intca_1723

10. 7,8-Diaminononanoate:carbon-dioxide cyclo-ligase (MNXR1455_i), EC 6.3.3.3
   3 H(+) + dethiobiotin(1-) + ADP + phosphate <=> 7,8-diaminononanoate cation + CO(2) + ATP  (intracellular)
   Genes: MetaCyc_GH9U_2389_MONOMER

11. 6-Carboxyhexanoyl-CoA:L-alanine C-carboxyhexanoyltransferase (decarboxylating) (MNXR733_i), EC 2.3.1.47
   H(+) + L-alanine zwitterion + pimeloyl-CoA(5-) <=> 8-amino-7-oxononanoic acid zwitterion + CoA + CO(2)  (intracellular)
   Genes: Intca_2346

12. S-Adenosyl-L-methionine:8-amino-7-oxononanoate aminotransferase (MNXR700_i), EC 2.6.1.62
   8-amino-7-oxononanoic acid zwitterion + S-adenosyl-L-methionine <=> 7,8-diaminononanoate cation + S-adenosyl-4-methylthio-2-oxobutanoate  (intracellular)
   Genes: Intca_2345 or MetaCyc_GH9U_2388_MONOMER

13. RXN-11484.c (MNXR61376_i), EC 2.3.1.47
   8-amino-7-oxononanoic acid zwitterion + CO(2) + holo-[acyl-carrier protein] <=> Pimelyl-[acyl-carrier protein] + L-alanine zwitterion  (intracellular)
   Genes: Intca_2346